One subsystem of AGORA2 Enterococcus faecium C68, a genome-scale metabolic model of Enterococcus faecium C68, version 2.01: 6 reactions and 8 genes.

reaction | equation | compartment | EC | gene rule | PMID
Formamide hydro-lyase | Formamide ⇌ hydrogen cyanide + Water | cytosol | - | EFXG_RS13575 | -
Glycoaldehyde:CO2 ligase | Carbon dioxide + glycolaldehyde → proton + 3-hydroxypyruvate | cytosol | 4.1.1.40 | EFXG_RS09690 or WP_002296337.1 | -
lacaldehyde reductase (S-propane-1,2-diol forming) | proton + (S)-lactaldehyde + Nicotinamide adenine dinucleotide - reduced ⇌ (S)-propane-1,2-diol + Nicotinamide adenine dinucleotide | cytosol | 1.1.1.77 | (EFXG_RS02185 or WP_002317088.1) or (WP_002317088.1 or EFXG_RS02185) | -
Phosphoglycolate Phosphatase | 2-phosphonatoglycolate(3-) + Water → glycolate + hydrogenphosphate | cytosol | 3.1.3.18 | E6A31_RS07365 [WP_002295196.1] | -
tartronate semialdehyde reductase irreversible | 2-Hydroxy-3-oxopropanoate + proton + Nicotinamide adenine dinucleotide - reduced → D-glycerate + Nicotinamide adenine dinucleotide | cytosol | - | (EFXG_RS09070 or E6A31_RS04250 [WP_002287606.1]) or (EFXG_RS09070 or E6A31_RS04250 [WP_002287606.1]) | -
tartronate semialdehyde reductase, NADP | 2-Hydroxy-3-oxopropanoate + proton + Nicotinamide adenine dinucleotide phosphate - reduced ⇌ D-glycerate + Nicotinamide adenine dinucleotide phosphate | cytosol | 1.1.1.60 | (EFXG_RS09070 or E6A31_RS04250 [WP_002287606.1]) or (EFXG_RS09070 or E6A31_RS04250 [WP_002287606.1]) | -

Subsystem: Glyoxylate and dicarboxylate metabolism